One subsystem of Path2Models BMID000000142720, a genome-scale metabolic model of Candidatus Carsonella ruddii HC isolate Thao2000: 9 reactions and 9 genes.
The model assigns no subsystems; reactions are grouped by the KEGG pathway of their KEGG reaction, so a group may be only a fragment of its pathway. Arrows are two-way because the pipeline did not curate directions.

reaction | equation | compartment | EC | gene rule | PMID
1-(5-phospho-D-ribosyl)-ATP:diphosphate phospho-alpha-D-ribosyl-transferase | ATP + 5-phosphoribosyl diphosphate ⇌ diphosphate(3-) + 1-(5-phospho-D-ribosyl)-ATP | intracellular | 2.4.2.17 | A353_RS00260 | -
Phosphoribosyl-ATP pyrophosphohydrolase | H(+) + diphosphate(3-) + 1-(5-phosphoribosyl)-5'-AMP ⇌ 1-(5-phospho-D-ribosyl)-ATP + H2O | intracellular | 3.6.1.31 | A353_RS00120 | -
5-Amino-2-oxopentanoate:2-oxoglutarate aminotransferase | 3-(imidazol-4-yl)-2-oxopropyl phosphate(2-) + L-glutamate ⇌ L-histidinol phosphate(1-) + 2-oxoglutarate | intracellular | 2.6.1.9 | A353_RS01060 | -
D-erythro-1-(Imidazol-4-yl)glycerol 3-phosphate hydro-lyase | 3-(imidazol-4-yl)-2-oxopropyl phosphate(2-) + H2O ⇌ D-erythro-1-(imidazol-4-yl)glycerol 3-phosphate(2-) | intracellular | 4.2.1.19 | A353_RS01065 | -
R04558 | H(+) + D-erythro-1-(imidazol-4-yl)glycerol 3-phosphate(2-) + 5-amino-1-(5-phospho-D-ribosyl)imidazole-4-carboxamide(2-) + L-glutamate ⇌ 5-[(5-phospho-1-deoxy-D-ribulos-1-ylimino)methylamino]-1-(5-phospho-D-ribosyl)imidazole-4-carboxamide + L-glutamine zwitterion | intracellular | 2.4.2.-, 4.1.3.- | A353_RS00355 or hisH | -
N-(5'-Phospho-D-ribosylformimino)-5-amino-1- (5''-phospho-D-ribosyl)-4-imidazolecarboxamide ketol-isomerase | 1-(5-phospho-D-ribosyl)-5-[(5-phospho-D-ribosylamino)methylideneamino]imidazole-4-carboxamide(4-) ⇌ 5-[(5-phospho-1-deoxy-D-ribulos-1-ylimino)methylamino]-1-(5-phospho-D-ribosyl)imidazole-4-carboxamide | intracellular | 5.3.1.16 | A353_RS00360 | -
1-(5-phospho-D-ribosyl)-AMP 1,6-hydrolase | 1-(5-phospho-D-ribosyl)-5-[(5-phospho-D-ribosylamino)methylideneamino]imidazole-4-carboxamide(4-) ⇌ 1-(5-phosphoribosyl)-5'-AMP + H2O | intracellular | 3.5.4.19 | A353_RS00530 | -
L-histidinal:NAD+ oxidoreductase | H2O + L-histidinal + NAD(+) ⇌ 2 H(+) + NADH(2-) + L-histidine zwitterion | intracellular | 1.1.1.23 | hisD | -
L-Histidinol:NAD+ oxidoreductase | H(+) + NADH(2-) + L-histidinal ⇌ L-histidinol(1+) + NAD(+) | intracellular | 1.1.1.23 | hisD | -

Genes: A353_RS00260, hisD, A353_RS01060, A353_RS01065, A353_RS00360, A353_RS00530, A353_RS00120, A353_RS00355, hisH

Subsystem: Histidine metabolism